Anthocyanin biosynthesis in Ligilactobacillus ceti DSM 22408
Subsystem of Lactobacillus ceti DSM 22408 (Tjmoutinho/Lactobacillus), a genome-scale metabolic model of Ligilactobacillus ceti DSM 22408. It holds 6 reactions and 1 gene.
The model file names no subsystems; reactions are grouped by the subsystem or pathway that their identifiers have in BiGG, VMH, KEGG or MetaCyc, so a group may be only a fragment of its pathway.

1. hydroxycinnamoyl-CoA:anthocyanidin 3,5-diglucoside 5-O-glucoside-6'''-O-hydroxycinnamoyltransferase, EC 2.3.1.153
   4-Coumaroyl-CoA + Pelargonin <=> CoA + Pelargonidin 3-O-beta-D-glucoside 5-O-(6-coumaroyl-beta-D-glucoside)  (cytosol)
   Genes: 1122146_._4_._peg_._129

2. hydroxycinnamoyl-CoA:anthocyanidin 3,5-diglucoside 5-O-glucoside-6'''-O-hydroxycinnamoyltransferase, EC 2.3.1.153
   Caffeoyl-CoA + Cyanin <=> CoA + Cyanidin 3-glucoside 5-caffeoylglucoside  (cytosol)
   Genes: 1122146_._4_._peg_._129

3. hydroxycinnamoyl-CoA:anthocyanidin 3,5-diglucoside 5-O-glucoside-6'''-O-hydroxycinnamoyltransferase, EC 2.3.1.153
   Caffeoyl-CoA + Delphin <=> CoA + Delphinidin 3-glucoside 5-caffoyl-glucoside  (cytosol)
   Genes: 1122146_._4_._peg_._129

4. hydroxycinnamoyl-CoA:anthocyanidin 3,5-diglucoside 5-O-glucoside-6'''-O-hydroxycinnamoyltransferase, EC 2.3.1.153
   4-Coumaroyl-CoA + Delphin <=> CoA + Delphinidin 3-O-beta-D-glucoside 5-O-(6-coumaroyl-beta-D-glucoside)  (cytosol)
   Genes: 1122146_._4_._peg_._129

5. hydroxycinnamoyl-CoA:anthocyanidin 3,5-diglucoside 5-O-glucoside-6'''-O-hydroxycinnamoyltransferase, EC 2.3.1.153
   Caffeoyl-CoA + Pelargonin <=> CoA + Pelargonidin 3-glucoside 5-caffeoylglucoside  (cytosol)
   Genes: 1122146_._4_._peg_._129

6. hydroxycinnamoyl-CoA:anthocyanidin 3,5-diglucoside 5-O-glucoside-6'''-O-hydroxycinnamoyltransferase, EC 2.3.1.153
   4-Coumaroyl-CoA + Cyanin <=> CoA + Cyanidin 3-O-beta-D-glucoside 5-O-(6-coumaroyl-beta-D-glucoside)  (cytosol)
   Genes: 1122146_._4_._peg_._129